Glycerophospholipid Metabolism in Escherichia coli str. K-12 substr. MG1655 (part 1 of 2)
Subsystem of leu_ana (SBRG/MetPath), a genome-scale metabolic model of Escherichia coli str. K-12 substr. MG1655. It holds 246 reactions and 24 genes.

reaction | equation | compartment | EC | gene rule | PMID
Acyl-(acyl carrier protein):phosphate acyltransferase (C12:0) | Dodecanoyl-ACP (n-C12:0ACP) + H+ + Phosphate → Acyl carrier protein + Dodecanoly-phosphate (n-C12:0) | cytosol | - | acpP and plsX | -
Acyl-phosphate:glycerol-3-phosphate acyltransferase (C12:0) | Dodecanoly-phosphate (n-C12:0) + Glycerol 3-phosphate → 1-dodecanoyl-sn-glycerol 3-phosphate + H+ + Phosphate | cytosol | - | plsY | -
1-tetradecanoyl-sn-glycerol 3-phosphate O-acyltransferase (n-C12:0) | 1-dodecanoyl-sn-glycerol 3-phosphate + Dodecanoyl-ACP (n-C12:0ACP) → Acyl carrier protein + 1,2-didodecanoyl-sn-glycerol 3-phosphate | cytosol | 2.3.1.51 | plsC | -
CDP-diacylglycerol synthetase (n-C12:0) | CTP + H+ + 1,2-didodecanoyl-sn-glycerol 3-phosphate → CDP-1,2-didodecanoylglycerol + Diphosphate | cytosol | 2.7.7.41 | cdsA | -
CDP-Diacylglycerol pyrophostatase (n-C12:0) | CDP-1,2-didodecanoylglycerol + H2O → CMP + 2 H+ + 1,2-didodecanoyl-sn-glycerol 3-phosphate | cytosol | 3.6.1.26 | cdh | -
Phosphatidate phosphatase (n-C12:0) | H2O + 1,2-didodecanoyl-sn-glycerol 3-phosphate → 1,2-Diacyl-sn-glycerol (didodecanoyl, n-C12:0) + Phosphate | cytosol | - | pgpB | -
Diacylglycerol kinase (n-C12:0) | 1,2-Diacyl-sn-glycerol (didodecanoyl, n-C12:0) + ATP → ADP + H+ + 1,2-didodecanoyl-sn-glycerol 3-phosphate | cytosol | - | dgkA | -
Phosphatidylglycerol synthase (n-C12:0) | CDP-1,2-didodecanoylglycerol + Glycerol 3-phosphate → CMP + H+ + Phosphatidylglycerophosphate (didodecanoyl, n-C12:0) | cytosol | 2.7.8.5 | pgsA | -
Phosphatidylglycerol phosphate phosphatase (n-C14:0) | H2O + Phosphatidylglycerophosphate (didodecanoyl, n-C12:0) → Phosphatidylglycerol (didodecanoyl, n-C12:0) + Phosphate | cytosol | 3.1.3.27 | pgpB or pgpA | -
Lysophospholipase L2 (acyltransferase, 2-acyl-glycerophosphoethanolamine, n-C12:0) | 2-Acyl-sn-glycero-3-phosphoethanolamine (n-C12:0) + Phosphatidylglycerol (didodecanoyl, n-C12:0) → Acyl phosphatidylglycerol (n-C12:0) + Sn-Glycero-3-phosphoethanolamine | cytosol | - | pldB | -
Glycerophosphodiester phosphodiesterase (Glycerophosphoethanolamine) | Sn-Glycero-3-phosphoethanolamine + H2O → Ethanolamine + Glycerol 3-phosphate + H+ | cytosol | 3.1.4.2, 3.1.4.46 | ugpQ | -
Acyl-phosphate:glycerol-3-phosphate acyltransferase (C14:0) | Glycerol 3-phosphate + Tetradecanoyl-phosphate (n-C14:0) → 1-tetradecanoyl-sn-glycerol 3-phosphate + H+ + Phosphate | cytosol | - | plsY | -
1-tetradecanoyl-sn-glycerol 3-phosphate O-acyltransferase (n-C14:0) | 1-tetradecanoyl-sn-glycerol 3-phosphate + Myristoyl-ACP (n-C14:0ACP) → Acyl carrier protein + 1,2-ditetradecanoyl-sn-glycerol 3-phosphate | cytosol | 2.3.1.51 | plsC | -
CDP-diacylglycerol synthetase (n-C14:0) | CTP + H+ + 1,2-ditetradecanoyl-sn-glycerol 3-phosphate → CDP-1,2-ditetradecanoylglycerol + Diphosphate | cytosol | 2.7.7.41 | cdsA | -
CDP-Diacylglycerol pyrophostatase (n-C14:0) | CDP-1,2-ditetradecanoylglycerol + H2O → CMP + 2 H+ + 1,2-ditetradecanoyl-sn-glycerol 3-phosphate | cytosol | 3.6.1.26 | cdh | -
Phosphatidate phosphatase (n-C14:0) | H2O + 1,2-ditetradecanoyl-sn-glycerol 3-phosphate → 1,2-Diacyl-sn-glycerol (ditetradecanoyl, n-C14:0) + Phosphate | cytosol | - | pgpB | -
Diacylglycerol kinase (n-C14:0) | 1,2-Diacyl-sn-glycerol (ditetradecanoyl, n-C14:0) + ATP → ADP + H+ + 1,2-ditetradecanoyl-sn-glycerol 3-phosphate | cytosol | - | dgkA | -
Phosphatidylglycerol synthase (n-C14:0) | CDP-1,2-ditetradecanoylglycerol + Glycerol 3-phosphate → CMP + H+ + Phosphatidylglycerophosphate (ditetradecanoyl, n-C14:0) | cytosol | - | pgsA | -
Phosphatidylglycerol phosphate phosphatase (n-C14:0) | H2O + Phosphatidylglycerophosphate (ditetradecanoyl, n-C14:0) → Phosphatidylglycerol (ditetradecanoyl, n-C14:0) + Phosphate | cytosol | - | pgpB or pgpA | -
Lysophospholipase L2 (acyltransferase, 2-acyl-glycerophosphoethanolamine, n-C14:0) | 2-Acyl-sn-glycero-3-phosphoethanolamine (n-C14:0) + Phosphatidylglycerol (ditetradecanoyl, n-C14:0) → Acyl phosphatidylglycerol (n-C14:0) + Sn-Glycero-3-phosphoethanolamine | cytosol | - | pldB | -
Lysophospholipase L2 (acyltransferase, 2-acyl-glycerophosphoglycerol, n-C14:0) | 2-Acyl-sn-glycero-3-phosphoglycerol (n-C14:0) + Phosphatidylglycerol (ditetradecanoyl, n-C14:0) → Acyl phosphatidylglycerol (n-C14:0) + Glycerophosphoglycerol | cytosol | - | pldB | -
Glycerophosphodiester phosphodiesterase (Glycerophosphoglycerol) | Glycerophosphoglycerol + H2O → Glycerol + Glycerol 3-phosphate + H+ | cytosol | 3.1.4.46 | ugpQ | -
Acyl-phosphate:glycerol-3-phosphate acyltransferase (C14:1) | Glycerol 3-phosphate + Tetradecanoyl-phosphate (n-C14:1) → 1-tetradec-7-enoyl-sn-glycerol 3-phosphate + H+ + Phosphate | cytosol | - | plsY | -
1-tetradec-7-enoyl-sn-glycerol 3-phosphate O-acyltransferase (n-C14:1) | 1-tetradec-7-enoyl-sn-glycerol 3-phosphate + Cis-tetradec-7-enoyl-[acyl-carrier protein] (n-C14:1) → Acyl carrier protein + 1,2-ditetradec-7-enoyl-sn-glycerol 3-phosphate | cytosol | 2.3.1.51 | plsC | -
CDP-diacylglycerol synthetase (n-C14:1) | CTP + H+ + 1,2-ditetradec-7-enoyl-sn-glycerol 3-phosphate → CDP-1,2-ditetradec-7-enoylglycerol + Diphosphate | cytosol | 2.7.7.41 | cdsA | -
CDP-Diacylglycerol pyrophostatase (n-C14:1) | CDP-1,2-ditetradec-7-enoylglycerol + H2O → CMP + 2 H+ + 1,2-ditetradec-7-enoyl-sn-glycerol 3-phosphate | cytosol | 3.6.1.26 | cdh | -
Phosphatidate phosphatase (n-C14:1) | H2O + 1,2-ditetradec-7-enoyl-sn-glycerol 3-phosphate → 1,2-Diacyl-sn-glycerol (ditetradec-7-enoyl, n-C14:1) + Phosphate | cytosol | - | pgpB | -
Diacylglycerol kinase (n-C14:1) | 1,2-Diacyl-sn-glycerol (ditetradec-7-enoyl, n-C14:1) + ATP → ADP + H+ + 1,2-ditetradec-7-enoyl-sn-glycerol 3-phosphate | cytosol | - | dgkA | -
Phosphatidylglycerol synthase (n-C14:1) | CDP-1,2-ditetradec-7-enoylglycerol + Glycerol 3-phosphate → CMP + H+ + Phosphatidylglycerophosphate (ditetradec-7-enoyl, n-C14:1) | cytosol | - | pgsA | -
Phosphatidylglycerol phosphate phosphatase (n-C14:1) | H2O + Phosphatidylglycerophosphate (ditetradec-7-enoyl, n-C14:1) → Phosphatidylglycerol (ditetradec-7-enoyl, n-C14:1) + Phosphate | cytosol | - | pgpB or pgpA | -
Lysophospholipase L2 (acyltransferase, 2-acyl-glycerophosphoethanolamine, n-C14:1) | 2-Acyl-sn-glycero-3-phosphoethanolamine (n-C14:1) + Phosphatidylglycerol (ditetradec-7-enoyl, n-C14:1) → Acyl phosphatidylglycerol (n-C14:1) + Sn-Glycero-3-phosphoethanolamine | cytosol | - | pldB | -
Lysophospholipase L2 (acyltransferase, 2-acyl-glycerophosphoglycerol, n-C14:1) | 2-Acyl-sn-glycero-3-phosphoglycerol (n-C14:1) + Phosphatidylglycerol (ditetradec-7-enoyl, n-C14:1) → Acyl phosphatidylglycerol (n-C14:1) + Glycerophosphoglycerol | cytosol | - | pldB | -
Phosphatidylserine syntase (n-C14:1) | CDP-1,2-ditetradec-7-enoylglycerol + L-Serine → CMP + H+ + Phosphatidylserine (ditetradec-7-enoyl, n-C14:1) | cytosol | - | pssA | -
Phosphatidylserine decarboxylase (n-C14:1) | H+ + Phosphatidylserine (ditetradec-7-enoyl, n-C14:1) → CO2 + Phosphatidylethanolamine (ditetradec-7-enoyl, n-C14:1) | cytosol | - | psd | -
Acyl-phosphate:glycerol-3-phosphate acyltransferase (C16:0) | Glycerol 3-phosphate + Hexadecanoyl-phosphate (n-C16:0) → 1-hexadecanoyl-sn-glycerol 3-phosphate + H+ + Phosphate | cytosol | - | plsY | -
1-hexadecanoyl-sn-glycerol 3-phosphate O-acyltransferase (n-C16:0) | 1-hexadecanoyl-sn-glycerol 3-phosphate + Palmitoyl-ACP (n-C16:0ACP) → Acyl carrier protein + 1,2-dihexadecanoyl-sn-glycerol 3-phosphate | cytosol | 2.3.1.51 | plsC | -
CDP-diacylglycerol synthetase (n-C16:0) | CTP + H+ + 1,2-dihexadecanoyl-sn-glycerol 3-phosphate → CDP-1,2-dihexadecanoylglycerol + Diphosphate | cytosol | 2.7.7.41 | cdsA | -
CDP-Diacylglycerol pyrophostatase (n-C16:0) | CDP-1,2-dihexadecanoylglycerol + H2O → CMP + 2 H+ + 1,2-dihexadecanoyl-sn-glycerol 3-phosphate | cytosol | 3.6.1.26 | cdh | -
Phosphatidate phosphatase (n-C16:0) | H2O + 1,2-dihexadecanoyl-sn-glycerol 3-phosphate → 1,2-Diacyl-sn-glycerol (dihexadecanoyl, n-C16:0) + Phosphate | cytosol | 3.1.3.4 | pgpB | -
Diacylglycerol kinase (n-C16:0) | 1,2-Diacyl-sn-glycerol (dihexadecanoyl, n-C16:0) + ATP → ADP + H+ + 1,2-dihexadecanoyl-sn-glycerol 3-phosphate | cytosol | 2.7.1.107 | dgkA | -
Phosphatidylglycerol synthase (n-C16:0) | CDP-1,2-dihexadecanoylglycerol + Glycerol 3-phosphate → CMP + H+ + Phosphatidylglycerophosphate (dihexadecanoyl, n-C16:0) | cytosol | 2.7.8.5 | pgsA | -
Phosphatidylglycerol phosphate phosphatase (n-C16:0) | H2O + Phosphatidylglycerophosphate (dihexadecanoyl, n-C16:0) → Phosphatidylglycerol (dihexadecanoyl, n-C16:0) + Phosphate | cytosol | 3.1.3.27 | pgpA or pgpB | -
Lysophospholipase L2 (acyltransferase, 2-acyl-glycerophosphoethanolamine, n-C16:0) | 2-Acyl-sn-glycero-3-phosphoethanolamine (n-C16:0) + Phosphatidylglycerol (dihexadecanoyl, n-C16:0) → Acyl phosphatidylglycerol (n-C16:0) + Sn-Glycero-3-phosphoethanolamine | cytosol | - | pldB | -
Lysophospholipase L2 (acyltransferase, 2-acyl-glycerophosphoglycerol, n-C16:0) | 2-Acyl-sn-glycero-3-phosphoglycerol (n-C16:0) + Phosphatidylglycerol (dihexadecanoyl, n-C16:0) → Acyl phosphatidylglycerol (n-C16:0) + Glycerophosphoglycerol | cytosol | - | pldB | -
Phosphatidylserine syntase (n-C16:0) | CDP-1,2-dihexadecanoylglycerol + L-Serine → CMP + H+ + Phosphatidylserine (dihexadecanoyl, n-C16:0) | cytosol | 2.7.8.8 | pssA | -
Phosphatidylserine decarboxylase (n-C16:0) | H+ + Phosphatidylserine (dihexadecanoyl, n-C16:0) → CO2 + Phosphatidylethanolamine (dihexadecanoyl, n-C16:0) | cytosol | 4.1.1.65 | psd | -
Acyl-phosphate:glycerol-3-phosphate acyltransferase (C16:1) | Glycerol 3-phosphate + Hexadecanoyl-phosphate (n-C16:1) → 1-hexadec-9-enoyl-sn-glycerol 3-phosphate + H+ + Phosphate | cytosol | - | plsY | -
1-hexadec-7-enoyl-sn-glycerol 3-phosphate O-acyltransferase (n-C16:1) | 1-hexadec-9-enoyl-sn-glycerol 3-phosphate + Cis-hexadec-9-enoyl-[acyl-carrier protein] (n-C16:1) → Acyl carrier protein + 1,2-dihexadec-9-enoyl-sn-glycerol 3-phosphate | cytosol | 2.3.1.51 | plsC | -
CDP-diacylglycerol synthetase (n-C16:1) | CTP + H+ + 1,2-dihexadec-9-enoyl-sn-glycerol 3-phosphate → CDP-1,2-dihexadec-9-enoylglycerol + Diphosphate | cytosol | 2.7.7.41 | cdsA | -
CDP-Diacylglycerol pyrophostatase (n-C16:1) | CDP-1,2-dihexadec-9-enoylglycerol + H2O → CMP + 2 H+ + 1,2-dihexadec-9-enoyl-sn-glycerol 3-phosphate | cytosol | 3.6.1.26 | cdh | -
Phosphatidate phosphatase (n-C16:1) | H2O + 1,2-dihexadec-9-enoyl-sn-glycerol 3-phosphate → 1,2-Diacyl-sn-glycerol (dihexadec-9-enoyl, n-C16:1) + Phosphate | cytosol | - | pgpB | -
Diacylglycerol kinase (n-C16:1) | 1,2-Diacyl-sn-glycerol (dihexadec-9-enoyl, n-C16:1) + ATP → ADP + H+ + 1,2-dihexadec-9-enoyl-sn-glycerol 3-phosphate | cytosol | - | dgkA | -
Phosphatidylglycerol synthase (n-C16:1) | CDP-1,2-dihexadec-9-enoylglycerol + Glycerol 3-phosphate → CMP + H+ + Phosphatidylglycerophosphate (dihexadec-9-enoyl, n-C16:1) | cytosol | 2.7.8.5 | pgsA | -
Phosphatidylglycerol phosphate phosphatase (n-C16:1) | H2O + Phosphatidylglycerophosphate (dihexadec-9-enoyl, n-C16:1) → Phosphatidylglycerol (dihexadec-9-enoyl, n-C16:1) + Phosphate | cytosol | 3.1.3.27 | pgpB or pgpA | -
Cyclopropane fatty acid synthase (Phosphatidylglycerol, n-C16:0) | 2 S-Adenosyl-L-methionine + Phosphatidylglycerol (dihexadec-9-enoyl, n-C16:1) → 2 S-Adenosyl-L-homocysteine + Cyclopropane phosphatidylglycerol (dihexadec-9,10-cyclo-anoyl, n-C16:0 cyclo) + 2 H+ | cytosol | 2.1.1.79 | cfa | -
Lysophospholipase L2 (acyltransferase, 2-acyl-glycerophosphoethanolamine, n-C16:1) | 2-Acyl-sn-glycero-3-phosphoethanolamine (n-C16:1) + Phosphatidylglycerol (dihexadec-9-enoyl, n-C16:1) → Acyl phosphatidylglycerol (n-C16:1) + Sn-Glycero-3-phosphoethanolamine | cytosol | - | pldB | -
Lysophospholipase L2 (acyltransferase, 2-acyl-glycerophosphoglycerol, n-C16:1) | 2-Acyl-sn-glycero-3-phosphoglycerol (n-C16:1) + Phosphatidylglycerol (dihexadec-9-enoyl, n-C16:1) → Acyl phosphatidylglycerol (n-C16:1) + Glycerophosphoglycerol | cytosol | - | pldB | -
Phosphatidylserine syntase (n-C16:1) | CDP-1,2-dihexadec-9-enoylglycerol + L-Serine → CMP + H+ + Phosphatidylserine (dihexadec-9-enoyl, n-C16:1) | cytosol | 2.7.8.8 | pssA | -
Phosphatidylserine decarboxylase (n-C16:1) | H+ + Phosphatidylserine (dihexadec-9-enoyl, n-C16:1) → CO2 + Phosphatidylethanolamine (dihexadec-9enoyl, n-C16:1) | cytosol | 4.1.1.65 | psd | -
Cyclopropane fatty acid synthase (Phosphatidylethanolamine, n-C16:0) | 2 S-Adenosyl-L-methionine + Phosphatidylethanolamine (dihexadec-9enoyl, n-C16:1) → 2 S-Adenosyl-L-homocysteine + Cyclopropane phosphatidylethanolamine (dihexadec-9,10-cyclo-anoyl, n-C16:0 cyclo) + 2 H+ | cytosol | 2.1.1.79 | cfa | -
Acyl-phosphate:glycerol-3-phosphate acyltransferase (C18:0) | Glycerol 3-phosphate + Octadecanoyl-phosphate (n-C18:0) → 1-octadecanoyl-sn-glycerol 3-phosphate + H+ + Phosphate | cytosol | - | plsY | -
1-octadecanoyl-sn-glycerol 3-phosphate O-acyltransferase (n-C18:0) | 1-octadecanoyl-sn-glycerol 3-phosphate + Octadecanoyl-ACP (n-C18:0ACP) → Acyl carrier protein + 1,2-dioctadecanoyl-sn-glycerol 3-phosphate | cytosol | 2.3.1.51 | plsC | -
CDP-diacylglycerol synthetase (n-C18:0) | CTP + H+ + 1,2-dioctadecanoyl-sn-glycerol 3-phosphate → CDP-1,2-dioctadecanoylglycerol + Diphosphate | cytosol | 2.7.7.41 | cdsA | -
CDP-Diacylglycerol pyrophostatase (n-C18:0) | CDP-1,2-dioctadecanoylglycerol + H2O → CMP + 2 H+ + 1,2-dioctadecanoyl-sn-glycerol 3-phosphate | cytosol | 3.6.1.26 | cdh | -
Phosphatidate phosphatase (n-C18:0) | H2O + 1,2-dioctadecanoyl-sn-glycerol 3-phosphate → 1,2-Diacyl-sn-glycerol (dioctadecanoyl, n-C18:0) + Phosphate | cytosol | - | pgpB | -
Diacylglycerol kinase (n-C18:0) | 1,2-Diacyl-sn-glycerol (dioctadecanoyl, n-C18:0) + ATP → ADP + H+ + 1,2-dioctadecanoyl-sn-glycerol 3-phosphate | cytosol | - | dgkA | -
Phosphatidylglycerol synthase (n-C18:0) | CDP-1,2-dioctadecanoylglycerol + Glycerol 3-phosphate → CMP + H+ + Phosphatidylglycerophosphate (dioctadecanoyl, n-C18:0) | cytosol | 2.7.8.5 | pgsA | -
Phosphatidylglycerol phosphate phosphatase (n-C18:0) | H2O + Phosphatidylglycerophosphate (dioctadecanoyl, n-C18:0) → Phosphatidylglycerol (dioctadecanoyl, n-C18:0) + Phosphate | cytosol | 3.1.3.27 | pgpA or pgpB | -
Lysophospholipase L2 (acyltransferase, 2-acyl-glycerophosphoethanolamine, n-C18:0) | 2-Acyl-sn-glycero-3-phosphoethanolamine (n-C18:0) + Phosphatidylglycerol (dioctadecanoyl, n-C18:0) → Acyl phosphatidylglycerol (n-C18:0) + Sn-Glycero-3-phosphoethanolamine | cytosol | - | pldB | -
Lysophospholipase L2 (acyltransferase, 2-acyl-glycerophosphoglycerol, n-C18:0) | 2-Acyl-sn-glycero-3-phosphoglycerol (n-C18:0) + Phosphatidylglycerol (dioctadecanoyl, n-C18:0) → Acyl phosphatidylglycerol (n-C18:0) + Glycerophosphoglycerol | cytosol | - | pldB | -
Phosphatidylserine syntase (n-C18:0) | CDP-1,2-dioctadecanoylglycerol + L-Serine → CMP + H+ + Phosphatidylserine (dioctadecanoyl, n-C18:0) | cytosol | 2.7.8.8 | pssA | -
Phosphatidylserine decarboxylase (n-C18:0) | H+ + Phosphatidylserine (dioctadecanoyl, n-C18:0) → CO2 + Phosphatidylethanolamine (dioctadecanoyl, n-C18:0) | cytosol | 4.1.1.65 | psd | -
Acyl-phosphate:glycerol-3-phosphate acyltransferase (C18:1) | Glycerol 3-phosphate + Octadecanoyl-phosphate (n-C18:1) → 1-octadec-11-enoyl-sn-glycerol 3-phosphate + H+ + Phosphate | cytosol | - | plsY | -
1-octadec-7-enoyl-sn-glycerol 3-phosphate O-acyltransferase (n-C18:1) | 1-octadec-11-enoyl-sn-glycerol 3-phosphate + Cis-octadec-11-enoyl-[acyl-carrier protein] (n-C18:1) → Acyl carrier protein + 1,2-dioctadec-11-enoyl-sn-glycerol 3-phosphate | cytosol | 2.3.1.51 | plsC | -
CDP-diacylglycerol synthetase (n-C18:1) | CTP + H+ + 1,2-dioctadec-11-enoyl-sn-glycerol 3-phosphate → CDP-1,2-dioctadec-11-enoylglycerol + Diphosphate | cytosol | 2.7.7.41 | cdsA | -
CDP-Diacylglycerol pyrophostatase (n-C18:1) | CDP-1,2-dioctadec-11-enoylglycerol + H2O → CMP + 2 H+ + 1,2-dioctadec-11-enoyl-sn-glycerol 3-phosphate | cytosol | 3.6.1.26 | cdh | -
Phosphatidate phosphatase (n-C18:1) | H2O + 1,2-dioctadec-11-enoyl-sn-glycerol 3-phosphate → 1,2-Diacyl-sn-glycerol (dioctadec-11-enoyl, n-C18:1) + Phosphate | cytosol | - | pgpB | -
Diacylglycerol kinase (n-C18:1) | 1,2-Diacyl-sn-glycerol (dioctadec-11-enoyl, n-C18:1) + ATP → ADP + H+ + 1,2-dioctadec-11-enoyl-sn-glycerol 3-phosphate | cytosol | - | dgkA | -
Phosphatidylglycerol synthase (n-C18:1) | CDP-1,2-dioctadec-11-enoylglycerol + Glycerol 3-phosphate → CMP + H+ + Phosphatidylglycerophosphate (dioctadec-11-enoyl, n-C18:1) | cytosol | 2.7.8.5 | pgsA | -
Phosphatidylglycerol phosphate phosphatase (n-C18:1) | H2O + Phosphatidylglycerophosphate (dioctadec-11-enoyl, n-C18:1) → Phosphatidylglycerol (dioctadec-11-enoyl, n-C18:1) + Phosphate | cytosol | 3.1.3.27 | pgpB or pgpA | -
Cyclopropane fatty acid synthase (Phosphatidylglycerol, n-C18:0) | 2 S-Adenosyl-L-methionine + Phosphatidylglycerol (dioctadec-11-enoyl, n-C18:1) → 2 S-Adenosyl-L-homocysteine + Cyclopropane phosphatidylglycerol (dioctadec-11,12-cyclo-anoyl, n-C18:0 cyclo) + 2 H+ | cytosol | 2.1.1.79 | cfa | -
Lysophospholipase L2 (acyltransferase, 2-acyl-glycerophosphoethanolamine, n-C18:1) | 2-Acyl-sn-glycero-3-phosphoethanolamine (n-C18:1) + Phosphatidylglycerol (dioctadec-11-enoyl, n-C18:1) → Acyl phosphatidylglycerol (n-C18:1) + Sn-Glycero-3-phosphoethanolamine | cytosol | - | pldB | -
Lysophospholipase L2 (acyltransferase, 2-acyl-glycerophosphoglycerol, n-C18:1) | 2-Acyl-sn-glycero-3-phosphoglycerol (n-C18:1) + Phosphatidylglycerol (dioctadec-11-enoyl, n-C18:1) → Acyl phosphatidylglycerol (n-C18:1) + Glycerophosphoglycerol | cytosol | - | pldB | -
Phosphatidylserine syntase (n-C18:1) | CDP-1,2-dioctadec-11-enoylglycerol + L-Serine → CMP + H+ + Phosphatidylserine (dioctadec-11-enoyl, n-C18:1) | cytosol | 2.7.8.8 | pssA | -
Phosphatidylserine decarboxylase (n-C18:1) | H+ + Phosphatidylserine (dioctadec-11-enoyl, n-C18:1) → CO2 + Phosphatidylethanolamine (dioctadec-11-enoyl, n-C18:1) | cytosol | 4.1.1.65 | psd | -
Cyclopropane fatty acid synthase (Phosphatidylethanolamine, n-C18:0) | 2 S-Adenosyl-L-methionine + Phosphatidylethanolamine (dioctadec-11-enoyl, n-C18:1) → 2 S-Adenosyl-L-homocysteine + Cyclopropane phosphatidylethanolamine (dioctadec-11,12-cyclo-anoyl, n-C18:0 cyclo) + 2 H+ | cytosol | 2.1.1.79 | cfa | -
Glycerol-3-phosphate acyltransferase (C12:0) | Dodecanoyl-ACP (n-C12:0ACP) + Glycerol 3-phosphate → 1-dodecanoyl-sn-glycerol 3-phosphate + Acyl carrier protein | cytosol | 2.3.1.15 | acpP and plsB | -
Glycerol-3-phosphate acyltransferase (C14:0) | Glycerol 3-phosphate + Myristoyl-ACP (n-C14:0ACP) → 1-tetradecanoyl-sn-glycerol 3-phosphate + Acyl carrier protein | cytosol | 2.3.1.15 | acpP and plsB | -
Glycerol-3-phosphate acyltransferase (C14:1) | Glycerol 3-phosphate + Cis-tetradec-7-enoyl-[acyl-carrier protein] (n-C14:1) → 1-tetradec-7-enoyl-sn-glycerol 3-phosphate + Acyl carrier protein | cytosol | 2.3.1.15 | acpP and plsB | -
Glycerol-3-phosphate acyltransferase (C16:0) | Glycerol 3-phosphate + Palmitoyl-ACP (n-C16:0ACP) → 1-hexadecanoyl-sn-glycerol 3-phosphate + Acyl carrier protein | cytosol | 2.3.1.15 | acpP and plsB | -
Glycerol-3-phosphate acyltransferase (C16:1) | Glycerol 3-phosphate + Cis-hexadec-9-enoyl-[acyl-carrier protein] (n-C16:1) → 1-hexadec-9-enoyl-sn-glycerol 3-phosphate + Acyl carrier protein | cytosol | 2.3.1.15 | acpP and plsB | -
Glycerol-3-phosphate acyltransferase (C18:0) | Glycerol 3-phosphate + Octadecanoyl-ACP (n-C18:0ACP) → 1-octadecanoyl-sn-glycerol 3-phosphate + Acyl carrier protein | cytosol | 2.3.1.15 | acpP and plsB | -
Glycerol-3-phosphate acyltransferase (C18:1) | Glycerol 3-phosphate + Cis-octadec-11-enoyl-[acyl-carrier protein] (n-C18:1) → 1-octadec-11-enoyl-sn-glycerol 3-phosphate + Acyl carrier protein | cytosol | 2.3.1.15 | acpP and plsB | -
Phosphatidylserine syntase (n-C14:0) | CDP-1,2-ditetradecanoylglycerol + L-Serine → CMP + H+ + Phosphatidylserine (ditetradecanoyl, n-C14:0) | cytosol | - | pssA | -
Phosphatidylserine decarboxylase (n-C14:0) | H+ + Phosphatidylserine (ditetradecanoyl, n-C14:0) → CO2 + Phosphatidylethanolamine (ditetradecanoyl, n-C14:0) | cytosol | - | psd | -
Lysophospholipase L2 (acyltransferase, 2-acyl-glycerophosphoglycerol, n-C12:0) | 2-Acyl-sn-glycero-3-phosphoglycerol (n-C12:0) + Phosphatidylglycerol (didodecanoyl, n-C12:0) → Acyl phosphatidylglycerol (n-C12:0) + Glycerophosphoglycerol | cytosol | - | pldB | -
Phosphatidylserine syntase (n-C12:0) | CDP-1,2-didodecanoylglycerol + L-Serine → CMP + H+ + Phosphatidylserine (didodecanoyl, n-C12:0) | cytosol | 2.7.8.8 | pssA | -
Phosphatidylserine decarboxylase (n-C12:0) | H+ + Phosphatidylserine (didodecanoyl, n-C12:0) → CO2 + Phosphatidylethanolamine (didodecanoyl, n-C12:0) | cytosol | 4.1.1.65 | psd | -
Acylphosphatase (C12:0) | Dodecanoly-phosphate (n-C12:0) + H2O → Dodecanoate (n-C12:0) + 2 H+ + Phosphate | cytosol | - | yccX | -
2-acyl-glycerophospho-ethanolamine acyltransferase (n-C12:0) | 2-Acyl-sn-glycero-3-phosphoethanolamine (n-C12:0) + ATP + Dodecanoate (n-C12:0) → AMP + Phosphatidylethanolamine (didodecanoyl, n-C12:0) + Diphosphate | cytosol | - | aas | -
2-acyl-glycerophospho-glycerol acyltransferase (n-C12:0) | 2-Acyl-sn-glycero-3-phosphoglycerol (n-C12:0) + ATP + Dodecanoate (n-C12:0) → AMP + Phosphatidylglycerol (didodecanoyl, n-C12:0) + Diphosphate | cytosol | - | aas | -
Acyl-(acyl carrier protein):phosphate acyltransferase (C14:0) | H+ + Myristoyl-ACP (n-C14:0ACP) + Phosphate → Acyl carrier protein + Tetradecanoyl-phosphate (n-C14:0) | cytosol | - | acpP and plsX | -
Acylphosphatase (C14:0) | H2O + Tetradecanoyl-phosphate (n-C14:0) → 2 H+ + Phosphate + Tetradecanoate (n-C14:0) | cytosol | - | yccX | -
2-acyl-glycerophospho-ethanolamine acyltransferase (n-C14:0) | 2-Acyl-sn-glycero-3-phosphoethanolamine (n-C14:0) + ATP + Tetradecanoate (n-C14:0) → AMP + Phosphatidylethanolamine (ditetradecanoyl, n-C14:0) + Diphosphate | cytosol | - | aas | -
2-acyl-glycerophospho-glycerol acyltransferase (n-C14:0) | 2-Acyl-sn-glycero-3-phosphoglycerol (n-C14:0) + ATP + Tetradecanoate (n-C14:0) → AMP + Phosphatidylglycerol (ditetradecanoyl, n-C14:0) + Diphosphate | cytosol | - | aas | -
Acyl-(acyl carrier protein):phosphate acyltransferase (C14:1) | H+ + Phosphate + Cis-tetradec-7-enoyl-[acyl-carrier protein] (n-C14:1) → Acyl carrier protein + Tetradecanoyl-phosphate (n-C14:1) | cytosol | - | acpP and plsX | -
Acylphosphatase (C14:1) | H2O + Tetradecanoyl-phosphate (n-C14:1) → 2 H+ + Phosphate + Tetradecenoate (n-C14:1) | cytosol | - | yccX | -
2-acyl-glycerophospho-ethanolamine acyltransferase (n-C14:1) | 2-Acyl-sn-glycero-3-phosphoethanolamine (n-C14:1) + ATP + Tetradecenoate (n-C14:1) → AMP + Phosphatidylethanolamine (ditetradec-7-enoyl, n-C14:1) + Diphosphate | cytosol | - | aas | -
2-acyl-glycerophospho-glycerol acyltransferase (n-C14:1) | 2-Acyl-sn-glycero-3-phosphoglycerol (n-C14:1) + ATP + Tetradecenoate (n-C14:1) → AMP + Phosphatidylglycerol (ditetradec-7-enoyl, n-C14:1) + Diphosphate | cytosol | - | aas | -
Acyl-(acyl carrier protein):phosphate acyltransferase (C16:0) | H+ + Palmitoyl-ACP (n-C16:0ACP) + Phosphate → Acyl carrier protein + Hexadecanoyl-phosphate (n-C16:0) | cytosol | - | acpP and plsX | -
Acylphosphatase (C16:0) | H2O + Hexadecanoyl-phosphate (n-C16:0) → 2 H+ + Hexadecanoate (n-C16:0) + Phosphate | cytosol | - | yccX | -
2-acyl-glycerophospho-ethanolamine acyltransferase (n-C16:0) | 2-Acyl-sn-glycero-3-phosphoethanolamine (n-C16:0) + ATP + Hexadecanoate (n-C16:0) → AMP + Phosphatidylethanolamine (dihexadecanoyl, n-C16:0) + Diphosphate | cytosol | 2.3.1.40 | aas | -
2-acyl-glycerophospho-glycerol acyltransferase (n-C16:0) | 2-Acyl-sn-glycero-3-phosphoglycerol (n-C16:0) + ATP + Hexadecanoate (n-C16:0) → AMP + Phosphatidylglycerol (dihexadecanoyl, n-C16:0) + Diphosphate | cytosol | - | aas | -
Acyl-(acyl carrier protein):phosphate acyltransferase (C16:1) | H+ + Cis-hexadec-9-enoyl-[acyl-carrier protein] (n-C16:1) + Phosphate → Acyl carrier protein + Hexadecanoyl-phosphate (n-C16:1) | cytosol | - | acpP and plsX | -
Acylphosphatase (C16:1) | H2O + Hexadecanoyl-phosphate (n-C16:1) → 2 H+ + Hexadecenoate (n-C16:1) + Phosphate | cytosol | - | yccX | -
2-acyl-glycerophospho-ethanolamine acyltransferase (n-C16:1) | 2-Acyl-sn-glycero-3-phosphoethanolamine (n-C16:1) + ATP + Hexadecenoate (n-C16:1) → AMP + Phosphatidylethanolamine (dihexadec-9enoyl, n-C16:1) + Diphosphate | cytosol | - | aas | -
2-acyl-glycerophospho-glycerol acyltransferase (n-C16:1) | 2-Acyl-sn-glycero-3-phosphoglycerol (n-C16:1) + ATP + Hexadecenoate (n-C16:1) → AMP + Phosphatidylglycerol (dihexadec-9-enoyl, n-C16:1) + Diphosphate | cytosol | - | aas | -
Acyl-(acyl carrier protein):phosphate acyltransferase (C18:0) | H+ + Octadecanoyl-ACP (n-C18:0ACP) + Phosphate → Acyl carrier protein + Octadecanoyl-phosphate (n-C18:0) | cytosol | - | acpP and plsX | -
Acylphosphatase (C18:0) | H2O + Octadecanoyl-phosphate (n-C18:0) → 2 H+ + Octadecanoate (n-C18:0) + Phosphate | cytosol | - | yccX | -
2-acyl-glycerophospho-ethanolamine acyltransferase (n-C18:0) | 2-Acyl-sn-glycero-3-phosphoethanolamine (n-C18:0) + ATP + Octadecanoate (n-C18:0) → AMP + Phosphatidylethanolamine (dioctadecanoyl, n-C18:0) + Diphosphate | cytosol | 2.3.1.40 | aas | -
2-acyl-glycerophospho-glycerol acyltransferase (n-C18:0) | 2-Acyl-sn-glycero-3-phosphoglycerol (n-C18:0) + ATP + Octadecanoate (n-C18:0) → AMP + Phosphatidylglycerol (dioctadecanoyl, n-C18:0) + Diphosphate | cytosol | - | aas | -
Acyl-(acyl carrier protein):phosphate acyltransferase (C18:1) | H+ + Cis-octadec-11-enoyl-[acyl-carrier protein] (n-C18:1) + Phosphate → Acyl carrier protein + Octadecanoyl-phosphate (n-C18:1) | cytosol | - | acpP and plsX | -
Acylphosphatase (C18:1) | H2O + Octadecanoyl-phosphate (n-C18:1) → 2 H+ + Octadecenoate (n-C18:1) + Phosphate | cytosol | - | yccX | -
2-acyl-glycerophospho-ethanolamine acyltransferase (n-C18:1) | 2-Acyl-sn-glycero-3-phosphoethanolamine (n-C18:1) + ATP + Octadecenoate (n-C18:1) → AMP + Phosphatidylethanolamine (dioctadec-11-enoyl, n-C18:1) + Diphosphate | cytosol | - | aas | -